One carbon pool by folate - Klebsiella michiganensis HKOPL1
KEGG pathway koy00670
Organism: Klebsiella michiganensis HKOPL1 (Prokaryotes > Bacteria > Enterobacteria > Klebsiella)
The steps and any description are KEGG's general ones. This genome's genes are matched to them by orthology.
Class: Metabolism > Metabolism of cofactors and vitamins

## Methionine degradation (module M00035, complete in this genome)
(1) L-Methionine => S-Adenosyl-L-methionine. Orthophosphate + Diphosphate + S-Adenosyl-L-methionine <=> ATP + L-Methionine + H2O (R00177, EC 2.5.1.6). Catalysed by S-adenosylmethionine synthetase: J415_07130.
(2) S-Adenosyl-L-methionine => S-Adenosyl-L-homocysteine. S-Adenosyl-L-methionine + DNA cytosine <=> S-Adenosyl-L-homocysteine + 5-Methylcytosine in DNA (R04858, EC 2.1.1.37). Catalysed by DNA (cytosine-5)-methyltransferase 1: J415_13435, J415_22150.
(3) S-Adenosyl-L-homocysteine => L-Homocysteine. S-Adenosyl-L-homocysteine + H2O <=> Adenosine + L-Homocysteine (R00192, EC 3.13.2.1). Catalysed by adenosylhomocysteinase: J415_12750.
(4) L-Serine + L-Homocysteine => L-Cystathionine. L-Serine + L-Homocysteine <=> L-Cystathionine + H2O (R01290, EC 4.2.1.22). Catalysed by cystathionine beta-synthase: J415_06970.

## Betaine biosynthesis, choline => betaine (module M00555, complete in this genome)
(1) Choline => Betaine aldehyde. Choline + Acceptor <=> Betaine aldehyde + Reduced acceptor (R01025, EC 1.1.99.1). Catalysed by choline dehydrogenase: J415_23730.
(2) Betaine aldehyde => Betaine. Betaine aldehyde + NAD+ + H2O <=> Betaine + NADH + 2 H+ (R02565, EC 1.2.1.8). Catalysed by betaine-aldehyde dehydrogenase: J415_23725. Alternatively: Betaine aldehyde + NADP+ + H2O <=> Betaine + NADPH + 2 H+ (R02566, EC 1.2.1.8). Catalysed by betaine-aldehyde dehydrogenase: J415_23725.

## C1-unit interconversion, prokaryotes (module M00140, partly present)
(1) Tetrahydrofolate <=> 5,10-Methylenetetrahydrofolate. 5,10-Methylenetetrahydrofolate + Glycine + H2O <=> Tetrahydrofolate + L-Serine (R00945, EC 2.1.2.1). Catalysed by glycine hydroxymethyltransferase: glyA (J415_10035).
(2) 5,10-Methylenetetrahydrofolate <=> 5,10-Methenyltetrahydrofolate. 5,10-Methylenetetrahydrofolate + NADP+ <=> 5,10-Methenyltetrahydrofolate + NADPH (R01220, EC 1.5.1.5). Catalysed by methylenetetrahydrofolate dehydrogenase (NADP+) / methenyltetrahydrofolate cyclohydrolase: J415_24330.
(3) 5,10-Methenyltetrahydrofolate <=> 10-Formyltetrahydrofolate. 5,10-Methenyltetrahydrofolate + H2O <=> 10-Formyltetrahydrofolate + H+ (R01655, EC 3.5.4.9). Catalysed by methylenetetrahydrofolate dehydrogenase (NADP+) / methenyltetrahydrofolate cyclohydrolase: J415_24330.
(4) 10-Formyltetrahydrofolate <=> Tetrahydrofolate. Reaction R00943. No gene is listed for this step.

## Further reactions
* L-Cystathionine => L-Cysteine. L-Cystathionine + H2O <=> L-Cysteine + Ammonia + 2-Oxobutanoate (R01001, EC 4.4.1.1). Catalysed by cystathionine gamma-lyase: J415_06965.
* 5-Methyltetrahydrofolate <=> Tetrahydrofolate. 5-Methyltetrahydrofolate + L-Homocysteine <=> Tetrahydrofolate + L-Methionine (R00946, EC 2.1.1.13). Catalysed by 5-methyltetrahydrofolate--homocysteine methyltransferase: metH (J415_01680).
* Tetrahydrofolate <=> 5,10-Methylenetetrahydrofolate. [Protein]-S8-aminomethyldihydrolipoyllysine + Tetrahydrofolate <=> Dihydrolipoylprotein + 5,10-Methylenetetrahydrofolate + Ammonia (R04125, EC 2.1.2.10). Catalysed by glycine cleavage system T protein (aminomethyltransferase): gcvT (J415_07295).
* 5,10-Methylenetetrahydrofolate <=> Dihydrofolate. dUMP + 5,10-Methylenetetrahydrofolate <=> Dihydrofolate + dTMP (R02101, EC 2.1.1.45). Catalysed by thymidylate synthase: thyA (J415_08090).
* Dihydrofolate <=> Tetrahydrofolate. Tetrahydrofolate + NAD+ <=> Dihydrofolate + NADH + H+ (R00936, EC 1.5.1.3). Catalysed by dihydrofolate reductase: folA (J415_27040); dihydromonapterin reductase / dihydrofolate reductase: J415_15745.
* Dihydrofolate <=> Tetrahydrofolate. Tetrahydrofolate + NADP+ <=> Dihydrofolate + NADPH + H+ (R00939, EC 1.5.1.3). Catalysed by dihydrofolate reductase: folA; dihydromonapterin reductase / dihydrofolate reductase: J415_15745.
* 5,10-Methylenetetrahydrofolate => 5-Methyltetrahydrofolate. 5-Methyltetrahydrofolate + NAD+ <=> 5,10-Methylenetetrahydrofolate + NADH + H+ (R07168, EC 1.5.1.54). Catalysed by methylenetetrahydrofolate reductase (NADH): metF (J415_02415).
* 5,10-Methenyltetrahydrofolate => Folinic acid. Folinic acid <=> 5,10-Methenyltetrahydrofolate + H2O (R02300, EC 2.1.2.10). Catalysed by glycine cleavage system T protein (aminomethyltransferase): gcvT.
* Folinic acid => 5,10-Methenyltetrahydrofolate. ATP + Folinic acid + H+ <=> ADP + Orthophosphate + 5,10-Methenyltetrahydrofolate (R02301, EC 6.3.3.2). Catalysed by 5-formyltetrahydrofolate cyclo-ligase: J415_07260.
* 5,10-Methenyltetrahydrofolate => Tetrahydrofolate. 5'-Phosphoribosylglycinamide + 5,10-Methenyltetrahydrofolate + H2O <=> 5'-Phosphoribosyl-N-formylglycinamide + Tetrahydrofolate (R04326, EC 2.1.2.2). Catalysed by phosphoribosylglycinamide formyltransferase 1: purN (J415_10470).
* 10-Formyltetrahydrofolate => Tetrahydrofolate. 10-Formyltetrahydrofolate + H2O <=> Formate + Tetrahydrofolate (R00944, EC 3.5.1.10). Catalysed by formyltetrahydrofolate deformylase: purU (J415_14585).
* 10-Formyltetrahydrofolate <=> Tetrahydrofolate. 10-Formyltetrahydrofolate + 5'-Phosphoribosylglycinamide <=> Tetrahydrofolate + 5'-Phosphoribosyl-N-formylglycinamide (R04325, EC 2.1.2.2). Catalysed by phosphoribosylglycinamide formyltransferase 1: purN.
* 10-Formyltetrahydrofolate <=> Tetrahydrofolate. 10-Formyltetrahydrofolate + 1-(5'-Phosphoribosyl)-5-amino-4-imidazolecarboxamide <=> Tetrahydrofolate + 1-(5'-Phosphoribosyl)-5-formamido-4-imidazolecarboxamide (R04560, EC 2.1.2.3). Catalysed by phosphoribosylaminoimidazolecarboxamide formyltransferase / IMP cyclohydrolase: purH (J415_01720).
* L-Homocysteine => L-Methionine. S-Methyl-L-methionine + L-Homocysteine <=> 2 L-Methionine (R11063, EC 2.1.1.10). Catalysed by homocysteine S-methyltransferase: mmuM (J415_25355).
* Folate => Tetrahydrofolate. Tetrahydrofolate + 2 NAD+ <=> Folate + 2 NADH + 2 H+ (R00937, EC 1.5.1.3). Catalysed by dihydrofolate reductase: folA.
* Folate => Tetrahydrofolate. Tetrahydrofolate + 2 NADP+ <=> Folate + 2 NADPH + 2 H+ (R00940, EC 1.5.1.3). Catalysed by dihydrofolate reductase: folA.
* Folate <=> Dihydrofolate. Dihydrofolate + NAD+ <=> Folate + NADH + H+ (R02235, EC 1.5.1.3). Catalysed by dihydrofolate reductase: folA.
* Folate <=> Dihydrofolate. Dihydrofolate + NADP+ <=> Folate + NADPH + H+ (R02236, EC 1.5.1.3). Catalysed by dihydrofolate reductase: folA.

## Other genes on the map
* J415_07305: glycine dehydrogenase [K00281; EC 1.4.4.2]
* J415_17150: dihydrolipoamide dehydrogenase [K00382; EC 1.8.1.4]
* J415_26655: dihydrolipoamide dehydrogenase [K00382; EC 1.8.1.4]
* J415_07300: glycine cleavage system protein H [K02437]

## Compounds on the reference map, across all species
ATP; S-Adenosyl-L-methionine; S-Adenosyl-L-homocysteine; Glycine; L-Serine; L-Methionine; L-Cysteine; Tetrahydrofolate; Choline; 5,10-Methylenetetrahydrofolate; L-Homocysteine; Adenosine; Sarcosine; 10-Formyltetrahydrofolate; dTMP; dUMP; Dihydrofolate; 5-Methyltetrahydrofolate; 5,10-Methenyltetrahydrofolate; Folate; Betaine aldehyde; 5-Formiminotetrahydrofolate; Betaine; N,N-Dimethylglycine; L-Cystathionine; Folinic acid

## Modules complete in this genome
* Tetrahydrofolate biosynthesis, GTP => THF (M00126)
* Methionine degradation (M00035)
* Cysteine biosynthesis, homocysteine + serine => cysteine (M00338)
* Betaine biosynthesis, choline => betaine (M00555)
* Glycine cleavage system (M00621)

## Related pathways
* Glycine, serine and threonine metabolism; Cysteine and methionine metabolism; Folate biosynthesis
